One subsystem of AGORA2 Blautia nov ERR1022338, a genome-scale metabolic model of Blautia nov ERR1022338, version 2.01: 15 reactions and 16 genes.

1. aspartate kinase, irreversible
   L-aspartate + ATP → 4-Phospho-L-aspartate + ADP  (cytosol)
   Genes: ERR1022338.contigs.RAST.CDS.3043 or ERR1022338.contigs.RAST.CDS.2231

2. aspartate-semialdehyde dehydrogenase, EC 1.2.1.11
   L-Aspartate 4-semialdehyde + Nicotinamide adenine dinucleotide phosphate + hydrogenphosphate ⇌ 4-Phospho-L-aspartate + proton + Nicotinamide adenine dinucleotide phosphate - reduced  (cytosol)
   Genes: ERR1022338.contigs.RAST.CDS.672
   MetaNetX MNXR832

3. betaine-aldehyde dehydrogenase, EC 1.2.1.8
   betaine aldehyde + Water + Nicotinamide adenine dinucleotide → glycine betaine + 2 proton + Nicotinamide adenine dinucleotide - reduced  (cytosol)
   Genes: ERR1022338.contigs.RAST.CDS.1239
   Rhea 15308; KEGG R02565; MetaNetX MNXR96237

4. betaine-aldehyde dehydrogenase, EC 1.2.1.8
   betaine aldehyde + Water + Nicotinamide adenine dinucleotide phosphate → glycine betaine + 2 proton + Nicotinamide adenine dinucleotide phosphate - reduced  (cytosol)
   Genes: ERR1022338.contigs.RAST.CDS.1239
   Rhea 30070; KEGG R02566; MetaNetX MNXR96238

5. homoserine dehydrogenase (NADH), EC 1.1.1.3
   L-homoserine + Nicotinamide adenine dinucleotide ⇌ L-Aspartate 4-semialdehyde + proton + Nicotinamide adenine dinucleotide - reduced  (cytosol)
   Genes: ERR1022338.contigs.RAST.CDS.3226 or ERR1022338.contigs.RAST.CDS.2232
   MetaNetX MNXR3044

6. homoserine dehydrogenase (NADPH), EC 1.1.1.3
   L-homoserine + Nicotinamide adenine dinucleotide phosphate ⇌ L-Aspartate 4-semialdehyde + proton + Nicotinamide adenine dinucleotide phosphate - reduced  (cytosol)
   Genes: ERR1022338.contigs.RAST.CDS.3226 or ERR1022338.contigs.RAST.CDS.2232
   MetaNetX MNXR3045

7. homoserine kinase, EC 2.7.1.39
   ATP + L-homoserine → ADP + proton + O-phosphonato-L-homoserine(2-)  (cytosol)
   Genes: ERR1022338.contigs.RAST.CDS.3820
   Rhea 13988; KEGG R01771; MetaNetX MNXR100737

8. Threonine Synthase, EC 4.2.3.1
   Water + O-phosphonato-L-homoserine(2-) → hydrogenphosphate + L-threonine  (cytosol)
   Genes: ERR1022338.contigs.RAST.CDS.924
   KEGG R01466; MetaNetX MNXR104846

9. Threonine aldolase
   L-threonine → Acetaldehyde + Glycine  (cytosol)
   Genes: ERR1022338.contigs.RAST.CDS.2881

10. L-threonine dehydrogenase, EC 1.1.1.103
   Nicotinamide adenine dinucleotide + L-threonine → L-2-amino-3-oxobutanoic acid + proton + Nicotinamide adenine dinucleotide - reduced  (cytosol)
   Genes: ERR1022338.contigs.RAST.CDS.2401
   MetaNetX MNXR69968

11. L-Threonine Deaminase, EC 4.3.1.19
   L-threonine → 2-Oxobutanoate + Ammonium  (cytosol)
   Genes: ERR1022338.contigs.RAST.CDS.1326
   KEGG R00996; MetaNetX MNXR104714

12. 3-Phospho-D-glycerateNAD+ 2-oxidoreductase, EC 1.1.1.95
   3-Phospho-D-glycerate + Nicotinamide adenine dinucleotide ⇌ 3-phosphonatooxypyruvate(3-) + proton + Nicotinamide adenine dinucleotide - reduced  (cytosol)
   Genes: ERR1022338.contigs.RAST.CDS.3276 or ERR1022338.contigs.RAST.CDS.772 or ERR1022338.contigs.RAST.CDS.3352
   MetaNetX MNXR4184

13. Phosphoserine Transaminase, EC 2.6.1.52
   3-phosphonatooxypyruvate(3-) + L-glutamate → 2-Oxoglutarate + O-Phospho-L-serine  (cytosol)
   Genes: ERR1022338.contigs.RAST.CDS.3275
   Rhea 14332; KEGG R04173; MetaNetX MNXR103225

14. Phosphoserine Phosphatase (L-Serine), EC 3.1.3.3
   Water + O-Phospho-L-serine → hydrogenphosphate + L-serine  (cytosol)
   Genes: ERR1022338.contigs.RAST.CDS.3820
   Rhea 21211; KEGG R00582; MetaNetX MNXR103260

15. serine-pyruvate aminotransferase, EC 2.6.1.51
   Pyruvate + L-serine ⇌ L-alanine + 3-hydroxypyruvate  (cytosol)
   Genes: unknown gene and ERR1022338.contigs.RAST.CDS.1633
   KEGG R00585; MetaNetX MNXR104504

Subsystem: Glycine, serine, alanine, and threonine metabolism